Path2Models BMID000000142299: Arginine and proline metabolism
Organism: Butyrivibrio fibrisolvens 16/4
32 reactions and 25 genes.
The model assigns no subsystems; reactions are grouped by the KEGG pathway of their KEGG reaction, so a group may be only a fragment of its pathway. Arrows are two-way because the pipeline did not curate directions.

1. 2-(Nomega-L-arginino)succinate arginine-lyase (fumarate-forming) (MNXR782_i), EC 4.3.2.1
   L-argininium(1+) + fumarate(2-) <=> (N(omega)-L-arginino)succinate(1-)  (intracellular)
   Genes: CIY_16700
   KEGG R01086

2. L-Citrulline:L-aspartate ligase (AMP-forming) (MNXR783_i), EC 6.3.4.5
   H(+) + diphosphate(3-) + AMP + (N(omega)-L-arginino)succinate(1-) <=> L-citrulline zwitterion + ATP + L-aspartate(1-)  (intracellular)
   Genes: CIY_21890
   KEGG R01954

3. Carbamoyl-phosphate:L-ornithine carbamoyltransferase (MNXR3940_i), EC 2.1.3.3
   H(+) + L-citrulline zwitterion + phosphate <=> L-ornithinium(1+) + carbamoyl phosphate(2-)  (intracellular)
   Genes: CIY_28810
   KEGG R01398

4. N2-Acetyl-L-ornithine:L-glutamate N-acetyltransferase (MNXR33559_i), EC 2.3.1.35
   L-ornithinium(1+) + N-acetyl-L-glutamate(2-) <=> N(2)-acetyl-L-ornithine zwitterion + L-glutamate  (intracellular)
   Genes: CIY_21860
   KEGG R02282

5. N2-Acetyl-L-ornithine:2-oxoglutarate aminotransferase (MNXR30610_i), EC 2.6.1.11
   2-oxoglutarate + N(2)-acetyl-L-ornithine zwitterion <=> 2-acetamido-5-oxopentanoate + L-glutamate  (intracellular)
   Genes: CIY_21840
   KEGG R02283

6. N-acetyl-L-glutamate-5-semialdehyde:NADP+ 5-oxidoreductase (phosphrylating) (MNXR571_i), EC 1.2.1.38
   H(+) + N-acetyl-L-gamma-glutamyl phosphate(3-) + NADPH <=> 2-acetamido-5-oxopentanoate + NADP(+) + phosphate  (intracellular)
   Genes: CIY_21880
   KEGG R03443

7. L-Glutamate:NADP+ oxidoreductase (deaminating) (MNXR33333_i), EC 1.4.1.13, 1.4.1.2, 1.4.1.3, 1.4.1.4
   H2O + NADP(+) + L-glutamate <=> H(+) + NH4(+) + 2-oxoglutarate + NADPH  (intracellular)
   Genes: CIY_14620 or CIY_15170 or CIY_15730 or CIY_29840
   KEGG R00248

8. L-erythro-4-hydroxyglutamate:2-oxoglutarate aminotransferase (MNXR59766_i), EC 2.6.1.1, 2.6.1.23
   2-oxoglutarate + 4-hydroxy-L-glutamate(1-) <=> L-glutamate + D-4-hydroxy-2-oxoglutarate  (intracellular)
   Genes: CIY_29840
   KEGG R05052

9. D-4-Hydroxy-2-oxoglutarate glyoxylate-lyase (MNXR56317_i), EC 4.1.1.3, 4.1.2.14, 4.1.3.16
   pyruvate + glyoxylate <=> D-4-hydroxy-2-oxoglutarate  (intracellular)
   Genes: CIY_18060 or CIY_18070 or CIY_24190
   KEGG R00471

10. D-Aspartate:2-oxoglutarate aminotransferase (MNXR59767_i), EC 2.6.1.21
   4-hydroxy-L-glutamate(1-) + oxaloacetate <=> D-4-hydroxy-2-oxoglutarate + D-aspartate(1-)  (intracellular)
   Genes: CIY_29840
   KEGG R05053

11. L-Glutamate:ammonia ligase (ADP-forming) (MNXR32767_i), EC 6.3.1.2
   H(+) + L-glutamine zwitterion + ADP + phosphate <=> NH4(+) + ATP + L-glutamate  (intracellular)
   Genes: CIY_02620 or CIY_15220
   KEGG R00253

12. acetyl-CoA:L-glutamate N-acetyltransferase (MNXR30582_i), EC 2.1.4.1, 2.3.1.1
   H(+) + CoA + N-acetyl-L-glutamate(2-) <=> acetyl-CoA(4-) + L-glutamate  (intracellular)
   Genes: CIY_21860
   KEGG R00259

13. acetyl-CoA:putrescine N-acetyltransferase (MNXR4515_i), EC 2.3.1.57
   H(+) + N-acetylputrescinium + CoA <=> putrescine + acetyl-CoA(4-)  (intracellular)
   Genes: CIY_09640 or CIY_09660
   KEGG R01154

14. S-adenosylmethioninamine:putrescine 3-aminopropyltransferase (MNXR4892_i), EC 2.5.1.16
   H(+) + spermidine(3+) + 5'-S-methyl-5'-thioadenosine <=> putrescine + S-adenosylmethioninaminium  (intracellular)
   Genes: CIY_29970
   KEGG R01920

15. S-adenosylmethioninamine:spermidine 3-aminopropyltransferase (MNXR4895_i), EC 2.5.1.16, 2.5.1.22
   H(+) + 5'-S-methyl-5'-thioadenosine + spermine(4+) <=> spermidine(3+) + S-adenosylmethioninaminium  (intracellular)
   Genes: CIY_29970
   KEGG R02869

16. N-Carbamoylputrescine amidohydrolase (MNXR6619_i), EC 3.5.1.53
   2 H(+) + N-carbamoylputrescinium(1+) + H2O <=> putrescine + CO(2) + NH4(+)  (intracellular)
   Genes: CIY_29920
   KEGG R01152

17. ATP:carbamate phosphotransferase (MNXR1064_i), EC 2.7.2.2
   2 H(+) + carbamoyl phosphate(2-) + ADP <=> CO(2) + NH4(+) + ATP  (intracellular)
   Genes: CIY_26230
   KEGG R00150

18. Carbon-dioxide:ammonia ligase (ADP-forming,carbamate-phosphorylating) (MNXR6370_i), EC 6.3.4.16
   3 H(+) + carbamoyl phosphate(2-) + 2 ADP + phosphate <=> CO(2) + NH4(+) + H2O + 2 ATP  (intracellular)
   Genes: CIY_26230
   KEGG R00149

19. Agmatine iminohydrolase (MNXR6639_i), EC 3.5.3.12
   H2O + agmatinium(2+) <=> N-carbamoylputrescinium(1+) + NH4(+)  (intracellular)
   Genes: CIY_29930
   KEGG R01416

20. L-glutamate:NAD+ oxidoreductase (deaminating) (MNXR32818_i), EC 1.4.1.2, 1.4.1.3, 1.4.1.4
   H2O + NAD(+) + L-glutamate <=> H(+) + NADH(2-) + NH4(+) + 2-oxoglutarate  (intracellular)
   Genes: CIY_14620 or CIY_15170 or CIY_15730 or CIY_29840
   KEGG R00243

21. L-Proline:NAD+ 5-oxidoreductase (MNXR4062_i), EC 1.5.1.2, 1.5.99.8
   H(+) + H(+) + NADH(2-) + (S)-1-pyrroline-5-carboxylate <=> L-proline + NAD(+)  (intracellular)
   Genes: CIY_23380
   KEGG R01248

22. trans-4-Hydroxy-L-proline:NAD+ 5-oxidoreductase (MNXR3011_i), EC 1.5.1.12, 1.5.1.2
   H(+) + H(+) + NADH(2-) + 1-pyrroline-3-hydroxy-5-carboxylate <=> NAD(+) + trans-4-hydroxy-L-proline zwitterion  (intracellular)
   Genes: CIY_23380
   KEGG R03291

23. trans-4-Hydroxy-L-proline:NADP+ 5-oxidoreductase (MNXR3012_i), EC 1.5.1.12, 1.5.1.2
   H(+) + H(+) + NADPH + 1-pyrroline-3-hydroxy-5-carboxylate <=> NADP(+) + trans-4-hydroxy-L-proline zwitterion  (intracellular)
   Genes: CIY_23380
   KEGG R03293

24. trans-4-Hydroxy-L-proline:(acceptor) oxidoreductase (MNXR59472_i), EC 1.5.-.-, 1.5.1.12, 1.5.99.8
   H(+) + FADH2 + 1-pyrroline-3-hydroxy-5-carboxylate <=> trans-4-hydroxy-L-proline zwitterion + FAD  (intracellular)
   Genes: CIY_23380
   KEGG R03295

25. L-Proline:NADP+ 5-oxidoreductase (MNXR55820_i), EC 1.5.1.2
   2 H(+) + (S)-1-pyrroline-5-carboxylate + NADPH <=> L-proline + NADP(+)  (intracellular)
   Genes: CIY_23380
   KEGG R01251

26. L-glutamate-5-semialdehyde:NADP+ 5-oxidoreductase (phosphorylating) (MNXR2454_i), EC 1.2.1.41
   H(+) + L-gamma-glutamyl phosphate(2-) + NADPH <=> L-glutamic 5-semialdehyde zwitterion + NADP(+) + phosphate  (intracellular)
   Genes: CIY_18280
   KEGG R03313

27. L-proline:(acceptor) oxidoreductase (MNXR56693_i), EC 1.5.99.8
   H(+) + AH2 + (S)-1-pyrroline-5-carboxylate <=> L-proline + an oxidized electron acceptor  (intracellular)
   Genes: CIY_23380
   KEGG R01253

28. L-Glutamine amidohydrolase (MNXR32746_i), EC 1.4.1.13, 1.4.7.1, 3.5.1.2, 3.5.1.38, 4.3.3.6, 6.3.5.4, 6.3.5.5
   H2O + L-glutamine zwitterion <=> NH4(+) + L-glutamate  (intracellular)
   Genes: CIY_02620 or CIY_15220
   KEGG R00256

29. ATP:L-glutamate 5-phosphotransferase (MNXR32778_i), EC 2.7.2.11
   ATP + L-glutamate <=> L-gamma-glutamyl phosphate(2-) + ADP  (intracellular)
   Genes: CIY_18230
   KEGG R00239

30. N-Acetylputrescine acetylhydrolase (MNXR6538_i), EC 3.5.1.62
   putrescine + acetate <=> N-acetylputrescinium + H2O  (intracellular)
   Genes: CIY_09640 or CIY_09660
   KEGG R01156

31. N2-Acetyl-L-ornithine amidohydrolase (MNXR437_i), EC 3.5.1.14, 3.5.1.16
   H2O + N(2)-acetyl-L-ornithine zwitterion <=> L-ornithinium(1+) + acetate  (intracellular)
   Genes: CIY_21860
   KEGG R00669

32. ATP:N-acetyl-L-glutamate 5-phosphotransferase (MNXR382_i), EC 2.7.2.8
   ATP + N-acetyl-L-glutamate(2-) <=> N-acetyl-L-gamma-glutamyl phosphate(3-) + ADP  (intracellular)
   Genes: CIY_21850
   KEGG R02649